One subsystem of E_coli_ED1a (behzadk/ParaGEM), a genome-scale metabolic model of an organism or community that the file does not name: 14 reactions and 32 genes.
The model file names no subsystems; reactions are grouped by the subsystem or pathway that their identifiers have in BiGG, VMH, KEGG or MetaCyc, so a group may be only a fragment of its pathway.

reaction | equation | compartment | EC | gene rule | PMID
Alanyl aminopeptidase (cys-gly) | Cys-Gly + H2O -> L-Cysteine + Glycine | cytosol | 3.4.13.18 | CAR06485_1 or CAR07164_1 or CAR09123_2 or CAR09129_2 or CAR11068_1 | -
Cysteine synthase  Thiosulfate | O-Acetyl-L-serine + Reduced thioredoxin + Thiosulfate <-> Acetate + L-Cysteine + H+ + Sulfite + Oxidized thioredoxin | cytosol | 2.5.1.47, 2.5.1.49, 4.2.99.8 | - | -
Cysteine Desulfhydrase | L-Cysteine + H2O -> Hydrogen sulfide + Ammonium + Pyruvate | cytosol | 4.4.1.8 | CAR09663_1 or CAR10383_1 | -
Cysteine synthase | O-Acetyl-L-serine + Hydrogen sulfide -> Acetate + L-Cysteine + H+ | cytosol | 2.5.1.65 | CAR08889_1 or CAR08895_1 | -
Cysteine desulfurase | L-Cysteine -> L-Alanine + Sulfur | cytosol | - | CAR09129_2 | -
Sulfite reductase  NADPH2 | 5 H+ + 3 NADPH + Sulfite -> 3 H2O + Hydrogen sulfide + 3 NADP+ | cytosol | 1.8.1.2 | CAR10552_2 or (CAR09228_1 and CAR09229_1) | -
D-cysteine desulfhydrase | D-Cysteine + H2O -> Hydrogen sulfide + Ammonium + Pyruvate | cytosol | 4.4.1.15 | CAR08372_2 or CAR08374_2 | -
Sulfate adenyltransferase | ATP + GTP + H2O + Sulfate -> Adenosine 5'-phosphosulfate + GDP + Phosphate + Diphosphate | cytosol | 2.7.7.4 | CAR10651_1 or (CAR09369_2 and CAR09370_2) or (CAR09370_2 and CAR11196_1) | -
Adenylyl-sulfate kinase | Adenosine 5'-phosphosulfate + ATP -> ADP + H+ + 3'-Phosphoadenylyl sulfate | cytosol | 2.7.1.25 | CAR08590_2 or CAR09222_1 | -
Phosphoadenylyl-sulfate reductase (thioredoxin) | 3'-Phosphoadenylyl sulfate + Reduced thioredoxin -> 2 H+ + Adenosine 3',5'-bisphosphate + Sulfite + Oxidized thioredoxin | cytosol | 1.8.4.8 | CAR06728_1 or CAR07358_1 or CAR09227_1 or (CAR06728_1 and CAR09227_1) or (CAR09039_1 and CAR09227_1) or (CAR09227_1 and CAR10446_1) | -
3',5'-bisphosphate nucleotidase | H2O + Adenosine 3',5'-bisphosphate -> AMP + Phosphate | cytosol | 3.1.3.7 | CAR11028_1 | -
Phosphoadenylyl-sulfate reductase (glutaredoxin) | Glutaredoxin (reduced) + 3'-Phosphoadenylyl sulfate -> Glutaredoxin (oxidized) + 2 H+ + Adenosine 3',5'-bisphosphate + Sulfite | cytosol | 1.8.4.8 | CAR09227_1 or (CAR07018_1 and CAR09227_1) or (CAR07409_1 and CAR09227_1) or (CAR08046_2 and CAR09227_1) or (CAR09227_1 and CAR10284_1) | -
Serine O-acetyltransferase | Acetyl-CoA + L-Serine <-> O-Acetyl-L-serine + CoA | cytosol | 2.3.1.30 | CAR10424_2 | -
O-acetyl-L-serine sulfhydrylase | O-Acetyl-L-serine + Thiosulfate -> Acetate + S-Sulfo-L-cysteine | cytosol | 2.5.1.47 | CAR08395_2 or CAR08895_1 | -

Subsystem: Cysteine Metabolism